A KEGG organism pathway
Organism: Cohnella sp. LGH (Prokaryotes > Bacteria > Bacilli > Cohnella)
Genes are placed on KEGG's reference pathway by orthology. The organism may not use every step.
Only part of this genome's gene assignments is listed here.

Reaction sequence 1 (genes listed for only part of it):
Step 1: D-Fructose 6-phosphate => D-Glucosamine 6-phosphate. L-Glutamine + D-Fructose 6-phosphate <=> L-Glutamate + D-Glucosamine 6-phosphate (R00768, EC 2.6.1.16). Catalysed by glutamine---fructose-6-phosphate transaminase (isomerizing): glmS (J4772_03415).
Step 2: D-Glucosamine 6-phosphate => alpha-D-Glucosamine 1-phosphate. Reaction R02060.
Step 3: alpha-D-Glucosamine 1-phosphate => N-Acetyl-alpha-D-glucosamine 1-phosphate. Acetyl-CoA + alpha-D-Glucosamine 1-phosphate <=> CoA + N-Acetyl-alpha-D-glucosamine 1-phosphate (R05332, EC 2.3.1.157). Catalysed by bifunctional UDP-N-acetylglucosamine pyrophosphorylase / glucosamine-1-phosphate N-acetyltransferase: glmU (J4772_00525).
Step 4: N-Acetyl-alpha-D-glucosamine 1-phosphate => UDP-N-acetyl-alpha-D-glucosamine. UTP + N-Acetyl-alpha-D-glucosamine 1-phosphate <=> Diphosphate + UDP-N-acetyl-alpha-D-glucosamine (R00416, EC 2.7.7.23). Catalysed by bifunctional UDP-N-acetylglucosamine pyrophosphorylase / glucosamine-1-phosphate N-acetyltransferase: glmU.
Step 5: UDP-N-acetyl-alpha-D-glucosamine => UDP-N-acetyl-3-(1-carboxyvinyl)-D-glucosamine. Reaction R00660.
Step 6: UDP-N-acetyl-3-(1-carboxyvinyl)-D-glucosamine => UDP-N-acetylmuramate. UDP-N-acetylmuramate + NAD+ <=> UDP-N-acetyl-3-(1-carboxyvinyl)-D-glucosamine + NADH + H+ (R03191, EC 1.3.1.98). Catalysed by UDP-N-acetylmuramate dehydrogenase: murB (J4772_17695). Alternatively: UDP-N-acetylmuramate + NADP+ <=> UDP-N-acetyl-3-(1-carboxyvinyl)-D-glucosamine + NADPH + H+ (R03192, EC 1.3.1.98). Catalysed by UDP-N-acetylmuramate dehydrogenase: murB.

Reaction sequence 2 (genes listed for only part of it):
Step 1: alpha-D-Glucose => alpha-D-Glucose 6-phosphate. ATP + alpha-D-Glucose <=> ADP + alpha-D-Glucose 6-phosphate (R01786, EC 2.7.1.2). Catalysed by glucokinase: J4772_05275, J4772_07015, J4772_28900.
Step 2: alpha-D-Glucose 6-phosphate => D-Glucose 1-phosphate. Reaction R00959.
Step 3: D-Glucose 1-phosphate => UDP-glucose. UTP + D-Glucose 1-phosphate <=> Diphosphate + UDP-glucose (R00289, EC 2.7.7.9). Catalysed by UTP--glucose-1-phosphate uridylyltransferase: galU (J4772_09010), galU (J4772_27525), galU (J4772_32890).

Reaction sequence 3 (genes listed for only part of it):
Step 1: D-Glucose 1-phosphate => dTDP-glucose. Reaction R02328.
Step 2: dTDP-glucose => dTDP-4-oxo-6-deoxy-D-glucose. dTDP-glucose <=> dTDP-4-oxo-6-deoxy-D-glucose + H2O (R06513, EC 4.2.1.46). Catalysed by dTDP-glucose 4,6-dehydratase: rfbB (J4772_33365).
Step 3: dTDP-4-oxo-6-deoxy-D-glucose <=> dTDP-4-dehydro-beta-L-rhamnose (R06514, EC 5.1.3.13). Catalysed by dTDP-4-dehydrorhamnose 3,5-epimerase: rfbC (J4772_33370).
Step 4: dTDP-4-dehydro-beta-L-rhamnose => dTDP-L-rhamnose. Reaction R02777.

Reaction sequence 4 (genes listed for only part of it):
Step 1: D-Glucose 1-phosphate => CDP-glucose. CTP + D-Glucose 1-phosphate <=> Diphosphate + CDP-glucose (R00956, EC 2.7.7.33). Catalysed by glucose-1-phosphate cytidylyltransferase: rfbF (J4772_28760), rfbF (J4772_33420).
Step 2: CDP-glucose => CDP-4-dehydro-6-deoxy-D-glucose. CDP-glucose <=> CDP-4-dehydro-6-deoxy-D-glucose + H2O (R02426, EC 4.2.1.45). Catalysed by CDP-glucose 4,6-dehydratase: rfbG (J4772_33115), rfbG (J4772_33415).
Step 3: CDP-4-dehydro-6-deoxy-D-glucose => CDP-4-dehydro-3,6-dideoxy-D-glucose. CDP-4-dehydro-3,6-dideoxy-D-glucose + NAD+ + H2O <=> CDP-4-dehydro-6-deoxy-D-glucose + NADH + H+ (R03391, EC 1.17.1.1). Catalysed by CDP-4-dehydro-6-deoxyglucose reductase, E1: rfbH (J4772_33110), rfbH (J4772_33425). Alternatively: CDP-4-dehydro-3,6-dideoxy-D-glucose + NADP+ + H2O <=> CDP-4-dehydro-6-deoxy-D-glucose + NADPH + H+ (R03392, EC 1.17.1.1). Catalysed by CDP-4-dehydro-6-deoxyglucose reductase, E1: rfbH.
Step 4: CDP-4-dehydro-3,6-dideoxy-D-glucose => CDP-abequose. Reaction R08711.

Further reactions:
* Sedoheptulose 7-phosphate <=> D-glycero-beta-D-manno-Heptose 7-phosphate (R05645, EC 5.3.1.28). Catalysed by D-sedoheptulose 7-phosphate isomerase: J4772_33180.
* GDP-mannose => GDP-4-dehydro-6-deoxy-D-mannose. GDP-mannose <=> GDP-4-dehydro-6-deoxy-D-mannose + H2O (R00888, EC 4.2.1.47). Catalysed by GDPmannose 4,6-dehydratase: gmd (J4772_27510).
* UDP-2-acetamido-2,6-dideoxy-beta-L-talose <=> UDP-N-acetyl-beta-L-fucosamine (R10676, EC 5.1.3.28). Catalysed by UDP-N-acetyl-L-fucosamine synthase: wecB (J4772_24315).
* Sedoheptulose 7-phosphate <=> D-glycero-alpha-D-manno-Heptose 7-phosphate (R09769, EC 5.3.1.28). Catalysed by D-sedoheptulose 7-phosphate isomerase: J4772_33180.
* UDP-N-acetyl-alpha-D-glucosamine <=> UDP-N-acetyl-D-mannosamine (R00420, EC 5.1.3.14). Catalysed by UDP-N-acetylglucosamine 2-epimerase (non-hydrolysing): wecB (J4772_19830), wecB (J4772_33745).
* alpha-D-Glucose 6-phosphate <=> D-Fructose 6-phosphate (R13199, EC 5.3.1.9). Catalysed by glucose-6-phosphate isomerase: J4772_09035.

The pathway described above: Biosynthesis of nucleotide sugars - Cohnella sp. LGH
KEGG pathway cohl01250
Class: Pathway map

Modules complete in this genome:
* UDP-Glc biosynthesis, Glc => UDP-Glc (M00549)
* dTDP-L-Rha biosynthesis, Glc-1P => dTDP-L-Rha (M00793)
* UDP-GlcNAc biosynthesis, prokaryotes, Fru-6P => UDP-GlcNAc (M00909)
* UDP-MurNAc biosynthesis, Fru-6P => UDP-MurNAc (M00995)
* GDP-D-Rha biosynthesis, GDP-Man => GDP-D-Rha (M01018)
